One subsystem of KBase model GCF_000212675.2, a genome-scale metabolic model of Desulfocurvibacter africanus subsp. africanus str. Walvis Bay: 3 reactions and 1 gene.
The model file names no subsystems; reactions are grouped by the subsystem or pathway that their identifiers have in BiGG, VMH, KEGG or MetaCyc, so a group may be only a fragment of its pathway.

1. L-Isoleucine:2-oxoglutarate aminotransferase, EC 2.6.1.42
   2-Oxoglutarate + L-Isoleucine ⇌ L-Glutamate + 3MOP  (cytosol)
   Genes: DESAF_RS00255

2. L-Valine:2-oxoglutarate aminotransferase, EC 2.6.1.42, 2.6.1.6
   2-Oxoglutarate + L-Valine ⇌ L-Glutamate + 3-Methyl-2-oxobutanoate  (cytosol)
   Genes: DESAF_RS00255

3. L-Leucine:2-oxoglutarate aminotransferase, EC 2.6.1.42, 2.6.1.6, 2.6.1.67
   2-Oxoglutarate + L-Leucine ⇌ L-Glutamate + 4MOP  (cytosol)
   Genes: DESAF_RS00255

Subsystem: Valine, leucine and isoleucine degradation